Cardiolipin Biosynthesis CL(i-13:0/i-20:0/i-17:0/i-18:0) (SMP0059721, PW060664)

Organism: Homo sapiens
Category: Disease

Reactions and transport
1. NADH + Dihydroxyacetone phosphate + Hydrogen Ion => NAD + Glycerol 3-phosphate; enzyme: Glycerol-3-phosphate dehydrogenase [NAD(+)], cytoplasmic (GPD1)
2. Isotridecanoyl-CoA + Glycerol 3-phosphate => Coenzyme A + LPA(i-13:0/0:0); enzyme: Glycerol-3-phosphate acyltransferase 1, mitochondrial (GPAM)
3. LPA(i-13:0/0:0) + Isoeicosanoyl-CoA => Coenzyme A + PA(i-13:0/i-20:0); enzyme: 1-acyl-sn-glycerol-3-phosphate acyltransferase epsilon (AGPAT5)
4. Cytidine triphosphate + PA(i-13:0/i-20:0) => CDP-DG(i-13:0/i-20:0) + Pyrophosphate; enzyme: Phosphatidate cytidylyltransferase 2 (CDS2); EC 2.7.7.41
5. CDP-DG(i-13:0/i-20:0) + Glycerol 3-phosphate => Cytidine monophosphate + PGP(i-13:0/i-20:0); enzyme: CDP-diacylglycerol--glycerol-3-phosphate 3-phosphatidyltransferase, mitochondrial (PGS1); EC 2.7.8.5
6. Water + PGP(i-13:0/i-20:0) => PG(i-13:0/i-20:0) + Phosphate; enzyme: Phosphatidylglycerophosphatase and protein-tyrosine phosphatase 1 (PTPMT1)
7. PG(i-13:0/i-20:0) + CDP-DG(i-17:0/i-18:0) => Cytidine monophosphate + CL(i-13:0/i-20:0/i-17:0/i-18:0); enzyme: Cardiolipin synthase (CRLS1)

Linked pathways
Glycolysis via Dihydroxyacetone phosphate

Proteins
Phosphatidate cytidylyltransferase 2 (CDS2, O95674); Cardiolipin synthase (CRLS1, Q9UJA2); CDP-diacylglycerol--glycerol-3-phosphate 3-phosphatidyltransferase, mitochondrial (PGS1, Q32NB8); Glycerol-3-phosphate acyltransferase 1, mitochondrial (GPAM, Q9HCL2); Glycerol-3-phosphate dehydrogenase [NAD(+)], cytoplasmic (GPD1, P21695); Phosphatidylglycerophosphatase and protein-tyrosine phosphatase 1 (PTPMT1, Q8WUK0); 1-acyl-sn-glycerol-3-phosphate acyltransferase epsilon (AGPAT5, Q9NUQ2)

Metabolites
CDP-DG(i-13:0/i-20:0); CDP-DG(i-17:0/i-18:0); CL(i-13:0/i-20:0/i-17:0/i-18:0); Coenzyme A; Cytidine monophosphate; Cytidine triphosphate; Dihydroxyacetone phosphate; Glycerol 3-phosphate; Hydrogen Ion; Isoeicosanoyl-CoA; Isotridecanoyl-CoA; LPA(i-13:0/0:0); NAD; NADH; PA(i-13:0/i-20:0); PG(i-13:0/i-20:0); PGP(i-13:0/i-20:0); Phosphate; Pyrophosphate; Water

Summary
Cardiolipin (CL) is an important component of the inner mitochondrial membrane where it constitutes about 20% of the total lipid composition. It is essential for the optimal function of numerous enzymes that are involved in mitochondrial energy metabolism. (Wikipedia) Cardiolipin biosynthesis occurs mainly in the mitochondria, but there also exists an alternative synthesis route for CDP-diacylglycerol that takes place in the endoplasmic reticulum. This second route may supplement this pathway. All membrane-localized enzymes are coloured dark green in the image. First, dihydroxyacetone phosphate (or glycerone phosphate) from glycolysis is used by the cytosolic enzyme glycerol-3-phosphate dehydrogenase [NAD(+)] to synthesize sn-glycerol 3-phosphate. Second, the mitochondrial outer membrane enzyme glycerol-3-phosphate acyltransferase esterifies an acyl-group to the sn-1 position of sn-glycerol 3-phosphate to form 1-acyl-sn-glycerol 3-phosphate (lysophosphatidic acid or LPA). Third, the enzyme 1-acyl-sn-glycerol-3-phosphate acyltransferase converts LPA into phosphatidic acid (PA or 1,2-diacyl-sn-glycerol 3-phosphate) by esterifying an acyl-group to the sn-2 position of the glycerol backbone. PA is then transferred to the inner mitochondrial membrane to continue cardiolipin synthesis. Fourth, magnesium-dependent phosphatidate cytidylyltransferase catalyzes the conversion of PA into CDP-diacylglycerol. Fifth, CDP-diacylglycerol--glycerol-3-phosphate 3-phosphatidyltransferase synthesizes phosphatidylglycerophosphate (PGP). Sixth, phosphatidylglycerophosphatase and protein-tyrosine phosphatase dephosphorylates PGP to form phosphatidylglycerol (PG). Last, cardiolipin synthase catalyzes the synthesis of cardiolipin by transferring a phosphatidyl group from a second CDP-diacylglycerol to PG. It requires a divalent metal cation cofactor. Newly synthesized cardiolipins undergo remodeling, a process carried out by the enzyme tafazzin. A mutated tafazzin gene disrupts this post-synthetic remodeling and causes Barth syndrome (BTHS), an X-linked human disease (PMID: 16973164). BTHS patients seem to lack acyl specificity and consequently, many potential cardiolipin species can exist (PMID: 16226238).

References
PMID 16678169, PMID 21173190, PMID 22409430, PMID 18238778, PMID 16460752, PMID 24549054, PMID 7772607, PMID 14702039, PMID 17974005